AGORA2 Bacteroides uniformis CL03T12C37: Geraniol degradation
Organism: Bacteroides uniformis CL03T12C37
4 reactions and 9 genes.

1. geranyl-diphosphate diphosphate-lyase [(3R)-linalool-forming]
   Geranyl diphosphate + H2O <=> (3R)-Linalool + Diphosphate  (cytosol)
   Genes: HMPREF1073_RS00980 or HMPREF1073_RS12285 or WP_005835659.1 or WP_005833226.1

2. geranial:NAD+ oxidoreductase
   H2O + NAD+ + trans-Citral <=> Geranic acid + 2 H+ + NADH  (cytosol)
   Genes: HMPREF1073_RS13485 or WP_005834698.1

3. 3-hydroxy-5-methylhex-4-enoyl-CoA:NAD+ oxidoreductase
   3-Hydroxy-5-methylhex-4-enoyl-CoA + NAD+ <=> 5-Methyl-3-oxo-4-hexenoyl-CoA + H+ + NADH  (cytosol)
   Genes: HMPREF1073_RS09405

4. 3-hydroxy-3-(4-methylpent-3-en-1-yl)glutaryl-CoA acetate-lyase
   3-Hydroxy-3-(4-methylpent-3-en-1-yl)glutaryl-CoA <=> 7-Methyl-3-oxo-6-octenoyl-CoA + Acetate  (cytosol)
   Genes: QWU49_RS13995 or HMPREF1073_RS07175

Genes: HMPREF1073_RS00980, HMPREF1073_RS12285, WP_005835659.1, WP_005833226.1, HMPREF1073_RS13485, WP_005834698.1, HMPREF1073_RS09405, QWU49_RS13995, HMPREF1073_RS07175